Fatty Acid Degradation in an organism or community that the file does not name
Subsystem of SRR9275152.asm1 (Gibbons-Lab/2021_microbiome_course_data), a genome-scale metabolic model of an organism or community that the file does not name. It holds 6 reactions and 8 genes.
The model file names no subsystems; reactions are grouped by the subsystem or pathway that their identifiers have in BiGG, VMH, KEGG or MetaCyc, so a group may be only a fragment of its pathway.

reaction | equation | compartment | EC | gene rule | PMID
Acyl-CoA dehydrogenase (butanoyl-CoA) | Crotonoyl-CoA + H+ + NADH → Butanoyl-CoA + NAD+ | cytosol | 1.3.1.44, 1.3.1.9, 1.3.99.2 | k141_41_14 | -
Acyl-CoA dehydrogenase (hexanoyl-CoA) | H+ + Trans-Hex-2-enoyl-CoA + NADH ⇌ Hexanoyl-CoA (n-C6:0CoA) + NAD+ | cytosol | 1.3.1.44 | k141_41_14 | -
Acyl-CoA dehydrogenase (octanoyl-CoA) | NAD+ + Octanoyl-CoA (n-C8:0CoA) ⇌ H+ + NADH + Trans-Oct-2-enoyl-CoA | cytosol | 1.3.99.3 | k141_41_14 | -
Fatty acid  CoA ligase  tetradecanoate | ATP + CoA + Tetradecanoate (n-C14:0) → AMP + Diphosphate + Tetradecanoyl-CoA (n-C14:0CoA) | cytosol | - | k141_122_22 or k141_154_7 or k141_5_26 or k141_69_93 or k141_71_34 or k141_76_204 | -
Acyl-CoA dehydrogenase (tetradecanoyl-CoA) | NAD+ + Tetradecanoyl-CoA (n-C14:0CoA) ⇌ H+ + NADH + Trans-Tetradec-2-enoyl-CoA | cytosol | 1.3.99.3 | k141_41_14 | -
HBCH | (S)-3-Hydroxybutanoyl-CoA + 4 H+ → Crotonyl-CoA + H2O | cytosol | - | k141_26_21 | -